One subsystem of BiGGr 300269_12, a genome-scale metabolic model of Shigella sonnei Ss046 (genome 300269.12): 12 reactions and 19 genes.
The model file names no subsystems; reactions are grouped by the subsystem or pathway that their identifiers have in BiGG, VMH, KEGG or MetaCyc, so a group may be only a fragment of its pathway.

1. Sulfate adenyltransferase, EC 2.7.7.4
   ATP(4-) + GTP(4-) + H2O + sulfate => 5'-adenylyl sulfate(2-) + GDP(3-) + phosphate + diphosphate(3-)  (cytosol)
   Genes: JJOIKOHH_03161 and JJOIKOHH_03160

2. adenylyl-sulfate kinase, EC 2.7.1.25
   5'-adenylyl sulfate(2-) + ATP(4-) => ADP(3-) + hydron + 3'-phosphonato-5'-adenylyl sulfate(4-)  (cytosol)
   Genes: JJOIKOHH_03159
   Rhea 24152

3. sulfite reductase (NADPH2), EC 1.8.1.2
   5 hydron + 3 NADPH(4-) + sulfite => 3 H2O + hydrogen sulfide + 3 NADP(3-)  (cytosol)
   Genes: JJOIKOHH_03181 and JJOIKOHH_03180

4. cysteine synthase, EC 2.5.1.47, 2.5.1.65
   O-acetyl-L-serine + hydrogen sulfide => acetate + L-cysteine zwitterion + hydron  (cytosol)
   Genes: JJOIKOHH_02747 or JJOIKOHH_02740
   Rhea 14829

5. Cysteine Desulfhydrase, EC 4.4.1.1, 4.4.1.28, 4.4.1.8
   L-cysteine zwitterion + H2O => hydrogen sulfide + ammonium + pyruvate  (cytosol)
   Genes: JJOIKOHH_03430
   Rhea 24931

6. cysteine transaminase irreversible, EC 2.6.1.1, 2.6.1.3
   2-oxoglutarate(2-) + L-cysteine zwitterion => L-glutamate(1-) + 3-mercaptopyruvate  (cytosol)
   Genes: JJOIKOHH_00994
   Rhea 17441

7. 3-mercaptopyruvate sulfurtransferase, EC 2.8.1.2
   hydrogen cyanide + 3-mercaptopyruvate => hydron + pyruvate + thiocyanate  (cytosol)
   Genes: JJOIKOHH_02846

8. L-cysteine sulfinic acid desulfurase, EC 4.1.1.12, 4.4.1.1
   3-sulfinato-L-alaninate(2-) + 2 hydron => L-alanine + sulfur dioxide  (cytosol)
   Genes: JJOIKOHH_03235 or JJOIKOHH_01590

9. serine O-acetyltransferase, EC 2.3.1.30
   acetyl-CoA(4-) + L-serine <=> O-acetyl-L-serine + coenzyme A(4-)  (cytosol)
   Genes: JJOIKOHH_04119
   Rhea 24560

10. 3',5'-bisphosphate nucleotidase, EC 3.1.3.7, 3.1.3.97
   H2O + adenosine 3',5'-bismonophosphate(4-) => adenosine 5'-monophosphate(2-) + phosphate  (cytosol)
   Genes: JJOIKOHH_04794
   Rhea 10040

11. alanyl aminopeptidase (cys-gly), EC 3.4.11.1, 3.4.11.2, 3.4.11.23
   L-cysteinylglycine zwitterion + H2O => L-cysteine zwitterion + glycine  (cytosol)
   Genes: JJOIKOHH_00998 or JJOIKOHH_04840 or JJOIKOHH_02848 or JJOIKOHH_00296
   Rhea 28783

12. D-cysteine desulfhydrase, EC 4.4.1.15
   D-cysteine zwitterion + H2O => hydrogen sulfide + ammonium + pyruvate  (cytosol)
   Genes: JJOIKOHH_01286
   Rhea 11268

Subsystem: Cysteine Metabolism